AGORA2 Streptococcus mutans SM1: Nucleotide interconversion
Organism: Streptococcus mutans SM1
55 reactions and 45 genes.

1. Adenylate Kinase (ADK1), EC 2.7.4.3
   AMP + ATP ⇌ 2 ADP  (cytosol)
   Genes: 857108.3.103_17.peg

2. adenylate kinase (dTTP) (ADK10)
   AMP + dTTP ⇌ ADP + dTDP  (cytosol)
   Genes: 857108.3.103_17.peg

3. Adentylate Kinase (GTP) (ADK3), EC 2.7.4.10, 2.7.4.4
   AMP + GTP ⇌ ADP + GDP  (cytosol)
   Genes: 857108.3.103_17.peg

4. Adenylate Cyclase (ADNCYC), EC 4.6.1.1
   ATP → 3,5-cyclic AMP(1-) + Diphosphate  (cytosol)
   Genes: (WP_002262290.1 or SMU98_RS06605) or (WP_002262290.1 or SMU98_RS06605)

5. ADPribose Diphosphatase (ADPRDP), EC 3.6.1.13
   ADPribose + H2O → AMP + 2 H+ + alpha-D-Ribose 5-phosphate  (cytosol)
   Genes: SMU98_RS06110 or SMU98_RS04280

6. Adenylosuccinate Synthase (ADSS), EC 6.3.4.4
   L-aspartate + GTP + IMP → N6-(1,2-Dicarboxyethyl)-AMP + GDP + 2 H+ + phosphate  (cytosol)
   Genes: 857108.3.146.peg

7. 3, 5-Bisphosphate Nucleotidase (BPNT), EC 3.1.3.7, 3.1.3.97
   H2O + adenosine 3,5-bismonophosphate(4-) → AMP + phosphate  (cytosol)

8. CTP Synthase (NH3) (CTPS1), EC 6.3.4.2
   ATP + Ammonium + UTP → ADP + CTP + 2 H+ + phosphate  (cytosol)
   Genes: SMU98_RS00330 or (SMU98_RS02800 or WP_002264885.1)

9. adenylate kinase (CTP) (ADK5)
   AMP + CTP ⇌ ADP + CDP  (cytosol)
   Genes: 857108.3.103_17.peg

10. Cytidylate Kinase (CMP) (CYTK1), EC 2.7.4.14, 2.7.4.25
   ATP + CMP ⇌ ADP + CDP  (cytosol)
   Genes: SMU98_RS08510 or cmk

11. Ribonucleoside-Diphosphate Reductase (CDP) (RNDR3), EC 1.17.4.1
   CDP + Reduced thioredoxin → dCDP + H2O + Oxidized thioredoxin  (cytosol)
   Genes: SMU98_RS01360 and SMU98_RS04710 and SMU98_RS01355

12. adenylate kinase (dCTP) (ADK8)
   AMP + dCTP ⇌ ADP + dCDP  (cytosol)
   Genes: 857108.3.103_17.peg

13. Cytidylate Kinase (dCMP) (CYTK2), EC 2.7.4.13, 2.7.4.14, 2.7.4.25
   ATP + dCMP ⇌ ADP + dCDP  (cytosol)
   Genes: SMU98_RS08510 or cmk

14. ribonucleoside-triphosphate reductase (CTP) (RNTR3), EC 1.17.4.2
   CTP + Reduced thioredoxin → dCTP + H2O + Oxidized thioredoxin  (cytosol)
   Genes: SMU98_RS09305

15. ATPcytidine 5-Phosphotransferase (CYTDK1), EC 2.7.1.213, 2.7.1.48
   ATP + Cytidine → ADP + CMP + H+  (cytosol)
   Genes: SMU98_RS08175 or WP_002306621.1

16. cytidine kinase (GTP) (CYTDK2), EC 2.7.1.213, 2.7.1.48
   Cytidine + GTP → CMP + GDP + H+  (cytosol)
   Genes: SMU98_RS08175 or WP_002306621.1

17. ITPcytidine 5-phosphotransferase (CYTDK3), EC 2.7.4.14
   Cytidine + ITP(3-) → CMP + H+ + IDP(3-)  (cytosol)
   Genes: cmk or SMU98_RS08510

18. UTPcytidine 5-phosphotransferase (CYTDK4), EC 2.7.1.48
   Cytidine + UTP → CMP + H+ + UDP  (cytosol)
   Genes: SMU98_RS08175 or WP_002306621.1

19. Deoxyguanylate Kinase (dGMP:ATP) (DGK1), EC 2.7.4.12, 2.7.4.13, 2.7.4.8
   ATP + dGMP ⇌ ADP + dGDP  (cytosol)
   Genes: (gmk or SMU98_RS07510) or (SMU98_RS07510 or gmk)

20. adenylate kinase (dGTP) (ADK9)
   AMP + dGTP ⇌ ADP + dGDP  (cytosol)
   Genes: 857108.3.103_17.peg

21. Deoxyuridine Kinase (ATP:Deoxyuridine) (DURIK1), EC 2.7.1.145, 2.7.1.21
   ATP + Deoxyuridine → ADP + dUMP + H+  (cytosol)
   Genes: WP_002262254.1 or SMU98_RS06425

22. Thymidylate Synthase (TMDS), EC 2.1.1.45
   dUMP + 5,10-Methylenetetrahydrofolate → 7,8-Dihydrofolate + dTMP  (cytosol)
   Genes: 857108.3.840_20.peg

23. DTMP Kinase (DTMPK), EC 2.7.4.12, 2.7.4.13, 2.7.4.9
   ATP + dTMP → ADP + dTDP  (cytosol)
   Genes: SMU98_RS05975 or WP_002262681.1

24. ATP:dUMP Phosphotransferase (URIDK3), EC 3.2.1.18
   ATP + dUMP ⇌ ADP + dUDP  (cytosol)
   Genes: gmk or SMU98_RS07510

25. adenylate kinase (dUTP) (ADK11)
   AMP + dUTP ⇌ ADP + dUDP  (cytosol)
   Genes: 857108.3.103_17.peg

26. Deoxyuridine Phosphorylase (DURIPP), EC 2.4.2.1, 2.4.2.2, 2.4.2.3, 2.4.2.4
   Deoxyuridine + phosphate ⇌ 2-Deoxy-D-ribose 1-phosphate + uracil  (cytosol)
   Genes: (SMU98_RS03625 or SMU98_RS03615) or (SMU98_RS07040 or WP_002294807.1) or (WP_002264102.1 or WP_002307291.1 or WP_002306914.1)

27. IMP Dehydrogenase (IMPD), EC 1.1.1.205
   H2O + IMP + NAD+ → H+ + NADH + Xanthosine 5-phosphate  (cytosol)
   Genes: 857108.3.616_19.peg

28. GMP Synthase (GMPS2), EC 6.3.5.2
   ATP + L-glutamine + H2O + Xanthosine 5-phosphate → AMP + L-glutamate + GMP + 2 H+ + Diphosphate  (cytosol)
   Genes: 857108.3.245_17.peg

29. Guanylate Kinase (GMP:ATP) (GK1), EC 2.7.4.8
   ATP + GMP ⇌ ADP + GDP  (cytosol)
   Genes: (SMU98_RS07510 or gmk) or (gmk or SMU98_RS07510)

30. guanylate kinase (GMPdATP) (GK2), EC 2.7.4.8
   dATP + GMP ⇌ dADP + GDP  (cytosol)
   Genes: SMU98_RS07510 or gmk

31. adenylate kinase (dATP) (ADK7)
   AMP + dATP ⇌ ADP + dADP  (cytosol)
   Genes: 857108.3.103_17.peg

32. ATP:AMP Phosphotransferase Ec:2.7.4.11 (r0345)
   ATP + dAMP(2-) ⇌ ADP + dADP  (cytosol)
   Genes: I6L88_RS07980 or SMU98_RS08990

33. 5-Nucleotidase (GMP) (NTD9), EC 3.1.3.5
   GMP + H2O → Guanosine + phosphate  (cytosol)
   Genes: SMU98_RS00235

34. Guanosine Aminohydrolase (r1384), EC 3.5.4.15
   Guanosine + H2O + H+ ⇌ Ammonium + xanthosine  (cytosol)
   Genes: SMU98_RS03805 or WP_002307264.1

35. Purine-Nucleoside Phosphorylase (Xanthosine) (PUNP7), EC 2.4.2.-, 2.4.2.1
   phosphate + xanthosine ⇌ alpha-D-Ribose 1-phosphate + Xanthine  (cytosol)
   Genes: (SMU98_RS03625 or SMU98_RS03615) or (WP_002306914.1 or WP_002307291.1 or WP_002264102.1)

36. Purine-Nucleoside Phosphorylase (Adenosine) (PUNP1), EC 2.4.2.1
   Adenosine + phosphate ⇌ Adenine + alpha-D-Ribose 1-phosphate  (cytosol)
   Genes: (SMU98_RS03625 or SMU98_RS03615) or (WP_002264102.1 or WP_002306914.1 or WP_002307291.1)

37. 5-Nucleotidase (XMP) (NTD10), EC 3.1.3.5
   H2O + Xanthosine 5-phosphate → phosphate + xanthosine  (cytosol)
   Genes: SMU98_RS00235

38. Inosine hydrolase (INSH), EC 3.2.2.8
   H2O + Inosine → Hypoxanthine + D-ribose  (cytosol)
   Genes: WP_002294917.1

39. ATP:nucleoside-phosphate phosphotransferase (NPPH)
   ATP + Nucleoside phosphate ⇌ ADP + Nucleoside diphosphate  (cytosol)
   Genes: SMU98_RS07510 or gmk

40. 5-Nucleotidase (dAMP) (NTD6), EC 3.1.3.5, 3.1.3.89
   dAMP(2-) + H2O → 2-deoxyadenosine + phosphate  (cytosol)
   Genes: SMU98_RS00235

41. Deoxyadenosine Deaminase (DADA), EC 3.5.4.4
   2-deoxyadenosine + H2O + H+ → Deoxyinosine + Ammonium  (cytosol)
   Genes: WP_002306969.1 or SMU98_RS05885

42. 5-Nucleotidase (AMP) (NTD7), EC 3.1.3.5
   AMP + H2O → Adenosine + phosphate  (cytosol)
   Genes: SMU98_RS00235

43. Adenosine Kinase (ADNK1), EC 2.7.1.20, 2.7.1.74
   Adenosine + ATP → ADP + AMP + H+  (cytosol)
   Genes: WP_032535840.1 or SMU98_RS07950

44. 5-Nucleotidase (dGMP) (NTD8), EC 3.1.3.5, 3.1.3.89
   dGMP + H2O → Deoxyguanosine + phosphate  (cytosol)
   Genes: SMU98_RS00235

45. Ribonucleoside-Diphosphate Reductase (ADP) (RNDR1), EC 1.17.4.1
   ADP + Reduced thioredoxin → dADP + H2O + Oxidized thioredoxin  (cytosol)
   Genes: SMU98_RS01360 and SMU98_RS01355 and SMU98_RS04710

46. Ribonucleoside-Diphosphate Reductase (GDP) (RNDR2), EC 1.17.4.1
   GDP + Reduced thioredoxin → dGDP + H2O + Oxidized thioredoxin  (cytosol)
   Genes: SMU98_RS04710 and SMU98_RS01355 and SMU98_RS01360

47. Ribonucleoside-Diphosphate Reductase (UDP) (RNDR4), EC 1.17.4.1
   Reduced thioredoxin + UDP → dUDP + H2O + Oxidized thioredoxin  (cytosol)
   Genes: SMU98_RS01355 and SMU98_RS04710 and SMU98_RS01360

48. ribonucleoside-triphosphate reductase (ATP) (RNTR1), EC 1.17.4.2
   ATP + Reduced thioredoxin → dATP + H2O + Oxidized thioredoxin  (cytosol)
   Genes: SMU98_RS09305

49. ribonucleoside-triphosphate reductase (GTP) (RNTR2), EC 1.17.4.2
   GTP + Reduced thioredoxin → dGTP + H2O + Oxidized thioredoxin  (cytosol)
   Genes: SMU98_RS09305

50. Nucleoside triphosphate tripolyhydrolase (NTPTP1), EC 3.1.5.1
   dGTP + H2O → Deoxyguanosine + triphosphate(5-)  (cytosol)
   Genes: SMU98_RS08615 or WP_002276941.1

51. adenylate kinase (Inorganic triphosphate) (ADK2), EC 2.7.4.3
   AMP + triphosphate(5-) ⇌ ADP + Diphosphate  (cytosol)
   Genes: SMU98_RS08990 or I6L88_RS07980

52. ribonucleoside-triphosphate reductase (UTP) (RNTR4), EC 1.17.4.2
   Reduced thioredoxin + UTP → dUTP + H2O + Oxidized thioredoxin  (cytosol)
   Genes: SMU98_RS09305

53. Thymidine Kinase (ATP:Thymidine) (TMDK1), EC 2.7.1.145, 2.7.1.21
   ATP + Thymidine → ADP + dTMP + H+  (cytosol)
   Genes: WP_002262254.1 or SMU98_RS06425

54. UMP Kinase (UMPK), EC 2.7.4.14, 2.7.4.22, 2.7.4.4
   ATP + UMP ⇌ ADP + UDP  (cytosol)
   Genes: (I6L88_RS07980 or SMU98_RS08990) or (gmk or SMU98_RS07510)

55. Uridine triphosphate:AMP phosphotransferase (UTPATPT), EC 2.7.4.10
   AMP + UTP ⇌ ADP + UDP  (cytosol)
   Genes: 857108.3.103_17.peg